One subsystem of Path2Models BMID000000141296, a genome-scale metabolic model of Pyrococcus abyssi (strain GE5 / Orsay): 16 reactions and 9 genes.
The model assigns no subsystems; reactions are grouped by the KEGG pathway of their KEGG reaction, so a group may be only a fragment of its pathway. Arrows are two-way because the pipeline did not curate directions.

reaction | equation | compartment | EC | gene rule | PMID
R03898 | H2O + citraconate(2-) <=> D-erythro-3-methylmalate(2-) | intracellular | 4.2.1.35 | PAB0891 or PAB0892 | -
(2R,3S)-3-methylmalate:NAD+ oxidoreductase | NADH(2-) + CO(2) + 2-oxobutanoate <=> D-erythro-3-methylmalate(2-) + NAD(+) | intracellular | 1.1.1.85, 1.1.1.n5 | PAB2424 | -
3-Isopropylmalate:NAD+ oxidoreductase | H(+) + NADH(2-) + (2S)-2-isopropyl-3-oxosuccinate(2-) <=> NAD(+) + (2R,3S)-3-isopropylmalate(2-) | intracellular | 1.1.1.85 | PAB2424 | -
3-Isopropylmalate hydro-lyase | (2R,3S)-3-isopropylmalate(2-) <=> 2-isopropylmaleate(2-) + H2O | intracellular | 4.2.1.33 | PAB0891 or PAB0892 | -
2-Isopropylmalate hydro-lyase | (2S)-2-isopropylmalate(2-) <=> 2-isopropylmaleate(2-) + H2O | intracellular | 4.2.1.33 | PAB0891 or PAB0892 | -
2-Acetolactate methylmutase | 3-hydroxy-3-methyl-2-oxobutanoate <=> 2-acetyllactate | intracellular | 1.1.1.86, 5.4.99.3 | PAB0889 | -
pyruvate:pyruvate acetaldehydetransferase (decarboxylating) | H(+) + 2 pyruvate <=> CO(2) + 2-acetyllactate | intracellular | 2.2.1.6, 4.1.3.18 | PAB0888 | -
pyruvate:2-oxobutanoate acetaldehydetransferase (decarboxylating) | H(+) + 2-oxobutanoate + pyruvate <=> (S)-2-hydroxy-2-ethyl-3-oxobutanoate + CO(2) | intracellular | 2.2.1.6, 4.1.3.18 | PAB0888 | -
(S)-2-Aceto-2-hydroxybutanoate:NADP+ oxidoreductase (isomerizing) | (S)-2-hydroxy-2-ethyl-3-oxobutanoate <=> (R)-3-hydroxy-3-methyl-2-oxopentanoate | intracellular | 1.1.1.86, 5.4.99.3 | PAB0889 | -
(R)-2,3-Dihydroxy-3-methylpentanoate:NADP+ oxidoreductase (isomerizing) | H(+) + (R)-3-hydroxy-3-methyl-2-oxopentanoate + NADPH <=> (2R,3R)-2,3-dihydroxy-3-methylpentanoate + NADP(+) | intracellular | 1.1.1.86 | PAB0889 | -
(R)-2,3-Dihydroxy-3-methylpentanoate hydro-lyase | H2O + (S)-3-methyl-2-oxovalerate <=> (2R,3R)-2,3-dihydroxy-3-methylpentanoate | intracellular | 4.2.1.9 | PAB0895 | -
(R)-2,3-Dihydroxy-3-methylbutanoate:NADP+ oxidoreductase (isomerizing) | H(+) + 3-hydroxy-3-methyl-2-oxobutanoate + NADPH <=> NADP(+) + 2,3-dihydroxy-3-methylbutanoate | intracellular | 1.1.1.86 | PAB0889 | -
2,3-Dihydroxy-3-methylbutanoate hydro-lyase | 2,3-dihydroxy-3-methylbutanoate <=> H2O + 3-methyl-2-oxobutanoate | intracellular | 4.2.1.9 | PAB0895 | -
acetyl-CoA:3-methyl-2-oxobutanoate C-acetyltransferase (thioester-hydrolysing, carboxymethyl-forming) | H2O + acetyl-CoA(4-) + 3-methyl-2-oxobutanoate <=> H(+) + CoA + (2S)-2-isopropylmalate(2-) | intracellular | 2.3.3.13, 4.1.3.12 | PAB0286 or PAB0890 or PAB0894 | -
R01652 | H(+) + (2S)-2-isopropyl-3-oxosuccinate(2-) <=> CO(2) + 4-methyl-2-oxopentanoate | intracellular | 1.1.1.85 | PAB2424 | -
(R)-2-Methylmalate hydro-lyase | H2O + citraconate(2-) <=> D-citramalate(2-) | intracellular | 4.2.1.35 | PAB0891 or PAB0892 | -

Genes: PAB0891, PAB0892, PAB2424, PAB0889, PAB0286, PAB0890, PAB0894, PAB0895, PAB0888

Subsystem: Valine, leucine and isoleucine biosynthesis